1950481.0 (lanl/friendlyNets): Terpenoid backbone biosynthesis
Organism: Bacteroidales bacterium UBA3300
16 reactions and 7 genes.
The model file names no subsystems; reactions are grouped by the subsystem or pathway that their identifiers have in BiGG, VMH, KEGG or MetaCyc, so a group may be only a fragment of its pathway.

1. (R)-Mevalonate:NADP+ oxidoreductase (CoA acylating), EC 1.1.1.34
   2 NADPH + 2 H+ + HMG-CoA -> Mevalonic acid + 2 NADP + CoA  (cytosol)
   Genes: MDA3822114.1

2. ATP:(R)-5-diphosphomevalonate carboxy-lyase (adding ATP; isopentenyl-diphosphate-forming), EC 4.1.1.33
   5-diphosphomevalonate + ATP -> ADP + Phosphate + CO2 + Isopentenyldiphosphate  (cytosol)
   Genes: MDA3822112.1

3. trans,trans-Farnesyl-diphosphate:isopentenyl-diphosphate farnesyltranstransferase, EC 2.5.1.29
   Isopentenyldiphosphate + Farnesyldiphosphate -> Geranylgeranyl diphosphate + PPi + H+  (cytosol)
   Genes: MDA3824179.1

4. Isopentenyl-diphosphate delta3-delta2-isomerase, EC 5.3.3.2
   Isopentenyldiphosphate -> DMAPP  (cytosol)

5. Dimethylallyl-diphosphate:isopentenyl-diphosphate, EC 2.5.1.1
   Isopentenyldiphosphate + DMAPP -> Geranyldiphosphate + PPi + H+  (cytosol)

6. Geranyl-diphosphate:isopentenyl-diphosphate geranyltrans-transferase, EC 2.5.1.10
   Isopentenyldiphosphate + Geranyldiphosphate -> PPi + H+ + Farnesyldiphosphate  (cytosol)

7. (2E,6E)-farnesyl-diphosphate:isopentenyl-diphosphate farnesyltranstransferase (adding 4 isopentenyl units), EC 2.5.1.30
   4 Isopentenyldiphosphate + Farnesyldiphosphate -> 4 PPi + 4 H+ + all-trans-Heptaprenyl diphosphate  (cytosol)

8. (2E,6E)-farnesyl-diphosphate:isopentenyl-diphosphate cistransferase (adding 8 isopentenyl units), EC 2.5.1.31
   7 Isopentenyldiphosphate + trans,trans,cis-Geranylgeranyl diphosphate -> 7 PPi + 7 H+ + Bactoprenyl diphosphate  (cytosol)

9. 1-Deoxy-D-xylulose-5-phosphate isomeroreductase, EC 1.1.1.267
   NADPH + H+ + 1-deoxy-D-xylulose5-phosphate -> NADP + 2-C-methyl-D-erythritol4-phosphate  (cytosol)

10. CTP: 2-C-Methyl-D-erythritol 4-phosphate cytidylyltransferase, EC 2.7.7.60
   2-C-methyl-D-erythritol4-phosphate + CTP -> PPi + 4--cytidine5-diphospho-2-C-methyl-D-erythritol  (cytosol)
   Genes: MDA3821075.1

11. ATP:4-(Cytidine 5'-diphospho)-2-C-methyl-D-erythritol 2-phosphotransferase, EC 2.7.1.148
   4--cytidine5-diphospho-2-C-methyl-D-erythritol + ATP -> ADP + H+ + 2-phospho-4--cytidine5-diphospho-2-C-methyl-D-erythritol  (cytosol)
   Genes: MDA3823134.1

12. 2-Phospho-4-(cytidine 5'-diphospho)-2-C-methyl-D-erythritol CMP-lyase (cyclizing), EC 4.6.1.12
   2-phospho-4--cytidine5-diphospho-2-C-methyl-D-erythritol <-> 2-C-methyl-D-erythritol2-4-cyclodiphosphate + CMP  (cytosol)
   Genes: MDA3823825.1

13. (E)-4-hydroxy-3-methylbut-2-en-1-yl-diphosphate:oxidized ferredoxinoxidoreductase (hydrating), EC 1.17.7.1
   2 H+ + 2-C-methyl-D-erythritol2-4-cyclodiphosphate + 2 Reducedferredoxin -> H2O + 1-Hydroxy-2-methyl-2-butenyl 4-diphosphate + 2 Oxidizedferredoxin  (cytosol)

14. 1-hydroxy-2-methyl-2-(E)-butenyl 4-diphosphate reductase (dmpp), EC 1.17.1.2
   1-Hydroxy-2-methyl-2-butenyl 4-diphosphate + NADH + H+ -> DMAPP + H2O + NAD  (cytosol)
   Genes: MDA3823721.1

15. isopentenyl-diphosphate:NAD(P)+ oxidoreductase, EC 1.17.1.2
   NADPH + H+ + 1-Hydroxy-2-methyl-2-butenyl 4-diphosphate -> H2O + NADP + Isopentenyldiphosphate  (cytosol)
   Genes: MDA3823721.1

16. isopentenyl phosphate kinase, EC 2.7.4.-, 2.7.4.26
   ATP + H+ + Isopentenyl phosphate -> ADP + Isopentenyldiphosphate  (cytosol)